AGORA2 Staphylococcus aureus M0103: Pentose phosphate pathway
Organism: Staphylococcus aureus M0103
20 reactions and 19 genes.

1. Deoxyribokinase (DRBK), EC 2.7.1.15
   ATP + 2-deoxy-D-ribose => 2-deoxy-D-ribose 5-phosphate(2-) + ADP + H+  (cytosol)
   Genes: SWQ_RS08075

2. 2-Deoxy-D-ribose-5-phosphate acetaldehyde-lyase (DRPAr), EC 4.1.2.4
   2-deoxy-D-ribose 5-phosphate(2-) <=> Acetaldehyde + Glyceraldehyde 3-phosphate  (cytosol)
   Genes: SWQ_RS17725 or SWQ_RS07435

3. Transaldolase (TALA), EC 2.2.1.2
   Glyceraldehyde 3-phosphate + Sedoheptulose 7-phosphate <=> D-Erythrose 4-phosphate + D-Fructose 6-phosphate  (cytosol)
   Genes: 1157011.3.2336_41.peg

4. Sedoheptulose 1,7-bisphosphate D-glyceraldehyde-3-phosphate-lyase (FBA3), EC 4.1.2.13
   Sedoheptulose 1,7-bisphosphate <=> Dihydroxyacetone phosphate + D-Erythrose 4-phosphate  (cytosol)
   Genes: SWQ_RS17665 or SWQ_RS06305

5. Transketolase (TKT2), EC 2.2.1.1
   D-Erythrose 4-phosphate + D-xylulose 5-phosphate(2-) <=> D-Fructose 6-phosphate + Glyceraldehyde 3-phosphate  (cytosol)
   Genes: 1157011.3.1851_42.peg

6. Transketolase (TKT1), EC 2.2.1.1
   alpha-D-Ribose 5-phosphate + D-xylulose 5-phosphate(2-) <=> Glyceraldehyde 3-phosphate + Sedoheptulose 7-phosphate  (cytosol)
   Genes: 1157011.3.1851_42.peg

7. ATPSedoheptulose 7-phosphate 1-phosphotransferase (PFK_3), EC 2.7.1.11
   ATP + Sedoheptulose 7-phosphate => ADP + H+ + Sedoheptulose 1,7-bisphosphate  (cytosol)
   Genes: SWQ_RS15370

8. 2-Deoxy-D-Ribose 1-Phosphate 1, 5-Phosphomutase Ec:5.4.2.7 (r0570)
   2-Deoxy-D-ribose 1-phosphate <=> 2-deoxy-D-ribose 5-phosphate(2-)  (cytosol)
   Genes: SWQ_RS07440

9. glucose 6-phosphate dehydrogenase (G6PDH2)
   D-Glucose 6-phosphate + NADP+ => 6-phospho-D-glucono-1,5-lactone + H+ + NADPH  (cytosol)
   Genes: SWQ_RS14470

10. 6-Phosphogluconolactonase (PGL), EC 3.1.1.31
   6-phospho-D-glucono-1,5-lactone + H2O => 6-Phospho-D-gluconate + H+  (cytosol)
   Genes: 1157011.3.2501_32.peg

11. Phosphogluconate Dehydrogenase (GND), EC 1.1.1.351, 1.1.1.44
   6-Phospho-D-gluconate + NADP+ => CO2 + NADPH + D-ribulose 5-phosphate(2-)  (cytosol)
   Genes: 1157011.3.2080_18.peg

12. Ribulose 5-Phosphate 3-Epimerase (RPE), EC 5.1.3.1
   D-ribulose 5-phosphate(2-) <=> D-xylulose 5-phosphate(2-)  (cytosol)
   Genes: SWQ_RS12770

13. Ribose-5-Phosphate Isomerase (RPI), EC 5.3.1.6
   alpha-D-Ribose 5-phosphate <=> D-ribulose 5-phosphate(2-)  (cytosol)
   Genes: SWQ_RS04985

14. gluconokinase (GNK), EC 2.7.1.12
   ATP + D-gluconate => 6-Phospho-D-gluconate + ADP + H+  (cytosol)
   Genes: SWQ_RS05805

15. Phosphopentomutase (PPM), EC 5.4.2.-, 5.4.2.2, 5.4.2.7
   alpha-D-Ribose 1-phosphate <=> alpha-D-Ribose 5-phosphate  (cytosol)
   Genes: SWQ_RS07440

16. Phosphoribosylpyrophosphate Synthetase (PRPPS), EC 2.7.6.1
   ATP + alpha-D-Ribose 5-phosphate <=> AMP + H+ + 5-Phospho-alpha-D-ribose 1-diphosphate  (cytosol)
   Genes: SWQ_RS09085

17. Ribokinase (RBK), EC 2.7.1.15
   ATP + D-ribose => ADP + H+ + alpha-D-Ribose 5-phosphate  (cytosol)
   Genes: SWQ_RS08075

18. D-Ribulokinase (RBK_D), EC 2.7.1.47
   ATP + D-ribulose => ADP + H+ + D-ribulose 5-phosphate(2-)  (cytosol)
   Genes: SWQ_RS09565

19. L-ribulokinase (L-ribulose) (RBK_L1), EC 2.7.1.16
   ATP + L-Ribulose => ADP + H+ + L-Ribulose 5-phosphate  (cytosol)
   Genes: SWQ_RS09565

20. Xylitol Dehydrogenase (D-Xyulose-Forming) (XYLTD_Dr), EC 1.1.1.9
   NAD+ + xylitol <=> H+ + NADH + D-xylulose  (cytosol)
   Genes: SWQ_RS07995 or SWQ_RS08015

Genes: SWQ_RS08075, SWQ_RS17725, SWQ_RS07435, SWQ_RS17665, SWQ_RS06305, SWQ_RS14470, 1157011.3.2080_18.peg, SWQ_RS05805, SWQ_RS15370, 1157011.3.2501_32.peg, SWQ_RS07440, SWQ_RS09085, SWQ_RS09565, SWQ_RS12770, SWQ_RS04985, 1157011.3.2336_41.peg, 1157011.3.1851_42.peg, SWQ_RS07995, SWQ_RS08015